One subsystem of Path2Models BMID000000140589, a genome-scale metabolic model of Slackia heliotrinireducens (strain ATCC 29202 / DSM 20476 / NCTC 11029 / RHS 1): 9 reactions and 9 genes.
The model assigns no subsystems; reactions are grouped by the KEGG pathway of their KEGG reaction, so a group may be only a fragment of its pathway. Arrows are two-way because the pipeline did not curate directions.

reaction | equation | compartment | EC | gene rule | PMID
S-adenosylmethioninamine:spermidine 3-aminopropyltransferase | H(+) + 5'-S-methyl-5'-thioadenosine + spermine(4+) <-> spermidine(3+) + S-adenosylmethioninaminium | intracellular | 2.5.1.16, 2.5.1.22 | Shel_27620 | -
S-adenosylmethioninamine:putrescine 3-aminopropyltransferase | H(+) + spermidine(3+) + 5'-S-methyl-5'-thioadenosine <-> putrescine + S-adenosylmethioninaminium | intracellular | 2.5.1.16 | Shel_27620 or MetaCyc_GH2I_656_MONOMER or MetaCyc_GH2I_2762_MONOMER | -
S-adenosylmethioninamine:cadaverine 3-aminopropyltransferase | H(+) + 5'-S-methyl-5'-thioadenosine + aminopropylcadaverine <-> S-adenosylmethioninaminium + cadaverine | intracellular | 2.5.1.16 | Shel_27620 | -
Isocitrate:NADP+ oxidoreductase (decarboxylating) | CO(2) + 2-oxoglutarate + NADPH <-> NADP(+) + isocitrate(3-) | intracellular | 1.1.1.42 | Shel_06080 | -
glutathione:NADP+ oxidoreductase | H(+) + glutathione disulfide(2-) + NADPH <-> NADP(+) + 2 glutathione | intracellular | 1.6.4.2, 1.8.1.7 | MetaCyc_GH2I_1385_MONOMER | -
glutathione:hydrogen-peroxide oxidoreductase | hydrogen peroxide + 2 glutathione <-> glutathione disulfide(2-) + 2 H2O | intracellular | 1.11.1.9 | Shel_20790 or MetaCyc_GH2I_2080_MONOMER | -
glutathione:lipid-hydroperoxide oxidoreductase | lipid + glutathione disulfide(2-) + 2 H2O <-> alkyl hydroperoxide + 2 glutathione | intracellular | 1.11.1.12 | MetaCyc_GH2I_2080_MONOMER | -
gamma-L-glutamyl-L-cysteine:glycine ligase (ADP-forming) | H(+) + glutathione + ADP + phosphate <-> glycine + ATP + L-gamma-glutamyl-L-cysteinate(1-) | intracellular | 6.3.2.3 | - | -
L-glutamate:L-cysteine gamma-ligase (ADP-forming) | H(+) + L-gamma-glutamyl-L-cysteinate(1-) + ADP + phosphate <-> ATP + L-cysteine zwitterion + L-glutamate | intracellular | 6.3.2.2 | Shel_04720 or MetaCyc_GH2I_473_MONOMER | -

Subsystem: Glutathione metabolism